Folate Metabolism in Enterorhabdus caecimuris B7
Subsystem of EMBL GEMs Enterorhabdus caecimuris B7, a genome-scale metabolic model of Enterorhabdus caecimuris B7. It holds 8 reactions and 5 genes.
The model file names no subsystems; reactions are grouped by the subsystem or pathway that their identifiers have in BiGG, VMH, KEGG or MetaCyc, so a group may be only a fragment of its pathway.

reaction | equation | compartment | EC | gene rule | PMID
AKP1: Alkaline phosphatase  Dihydroneopterin | 2-Amino-4-hydroxy-6-(erythro-1,2,3-trihydroxypropyl)dihydropteridine triphosphate + 3 H2O -> Dihydroneopterin + 2 H+ + 3 Phosphate | cytosol | 3.1.3.1 | WP_084811518.1 | -
GCALDD: Glycolaldehyde dehydrogenase | Glycolaldehyde + H2O + NAD+ -> Glycolate + 2 H+ + NADH | cytosol | 1.2.1.21 | - | -
MTHFD: Methylenetetrahydrofolate dehydrogenase (NADP) | 5,10-Methylenetetrahydrofolate + NADP+ <-> 5,10-Methenyltetrahydrofolate + NADPH | cytosol | 1.5.1.5 | C811_RS09530 | -
MTHFC: Methenyltetrahydrofolate cyclohydrolase | H2O + 5,10-Methenyltetrahydrofolate <-> 10-Formyltetrahydrofolate + H+ | cytosol | 3.5.4.9 | C811_RS09530 or C811_RS09535 | -
THFAT: Tetrahydrofolate aminomethyltransferase | H2O + 5,10-Methenyltetrahydrofolate -> 5-Formyltetrahydrofolate + H+ | cytosol | 2.1.2.10 | - | -
GLUFT: 5-Formyltetrahydrofolate | 5-Formyltetrahydrofolate + L-Glutamate + H+ -> 5,6,7,8-Tetrahydrofolate + N-Formyl-L-glutamate | cytosol | 2.1.2.5 | - | -
FTHFLi: Formate-tetrahydrofolate ligase | ATP + Formate + 5,6,7,8-Tetrahydrofolate -> 10-Formyltetrahydrofolate + ADP + Phosphate | cytosol | 6.3.4.3 | C811_RS09540 | -
MTHFR3: 5 10 methylenetetrahydrofolatereductase  NADPH | 2 H+ + 5,10-Methylenetetrahydrofolate + NADPH -> 5-Methyltetrahydrofolate + NADP+ | cytosol | 1.5.1.20 | C811_RS14380 | -

Genes: WP_084811518.1, C811_RS09540, C811_RS09530, C811_RS09535, C811_RS14380